Methionine Metabolism in an organism or community that the file does not name
Subsystem of CP076683 (sDiegoMart/coralme), a genome-scale metabolic model of an organism or community that the file does not name. It holds 11 reactions and 12 genes.
The model file names no subsystems; reactions are grouped by the subsystem or pathway that their identifiers have in BiGG, VMH, KEGG or MetaCyc, so a group may be only a fragment of its pathway.

- H2O + S-Adenosyl-L-homocysteine <-> Adenosine + L-Homocysteine in the cytosol. Adenosylhomocysteinase (EC 3.3.1.1), encoded by G_PA14_05620. Rhea 21708, 21709; KEGG R00192; MetaNetX MNXR95492.
- 5-Methyltetrahydrofolate + L-Homocysteine -> H+ + L-Methionine + 5,6,7,8-Tetrahydrofolate in the cytosol. Methionine synthase (EC 2.1.1.13, 2.1.1.14), encoded by G_PA14_40670 or G_PA14_39590. Rhea 11172, 11173; KEGG R00946; MetaNetX MNXR101481.
- ATP + H2O + L-Methionine -> Phosphate + Diphosphate + S-Adenosyl-L-methionine in the cytosol. Methionine adenosyltransferase (EC 2.5.1.6), encoded by G_PA14_07090. Rhea 21080, 21081; KEGG R00177; MetaNetX MNXR101407.
- Hydrogen peroxide + L-Methionine -> H2O + L-Methionine Sulfoxide in the cytosol. Methionine oxidation (spontaneous), encoded by G_PA_s0001. MetaNetX MNXR101479.
- Reduced thioredoxin + L-Methionine Sulfoxide -> H2O + L-Methionine + Oxidized thioredoxin in the cytosol. L-methionine-S-oxide reductase (EC 1.8.4.13, 1.8.4.14, 1.8.4.11), encoded by (G_PA14_66330 and G_PA14_69200) or (G_PA14_66330 and G_PA14_11340). KEGG R02025; MetaNetX MNXR101484.
- Hydrogen peroxide + L-Methionine -> H2O + L-methionine-R-sulfoxide in the cytosol. Methionine oxidation 2 (spontaneous), encoded by G_PA_s0001. MetaNetX MNXR138590.
- Reduced thioredoxin + L-methionine-R-sulfoxide -> H2O + L-Methionine + Oxidized thioredoxin in the cytosol. L-methionine-R-sulfoxide reductase (EC 1.8.4.14, 1.8.4.11), encoded by (G_PA14_66330 and G_PA14_69200) or (G_PA14_66330 and G_PA14_11340). KEGG R07608; MetaNetX MNXR138594.
- Acetyl-CoA + L-Homoserine <-> CoA + O Acetyl L homoserine in the cytosol. Homoserine O trans acetylase (EC 2.3.1.31), encoded by G_PA14_05080 and G_PA14_05070. Rhea 13701, 13702; KEGG R01776; MetaNetX MNXR100736.
- O Acetyl L homoserine + Hydrogen sulfide -> H+ + Acetate + L-Homocysteine in the cytosol. O acetylhomoserine  thiol  lyase (EC 2.5.1.49, 2.5.1.-), encoded by G_PA14_66440 or G_PA14_23930. Rhea 27822, 27823; KEGG R01287; MetaNetX MNXR95631.
- L-Cysteine + O-Succinyl-L-homoserine -> H+ + Succinate + L-Cystathionine in the cytosol. O-succinylhomoserine lyase (L-cysteine) (EC 2.5.1.48, 2.5.1.-), encoded by G_PA14_23930. Rhea 20397, 20398; KEGG R03260; MetaNetX MNXR104380.
- H2O + O-Succinyl-L-homoserine -> Ammonium + H+ + 2-Oxobutanoate + Succinate in the cytosol. O succinylhomoserine lyase  elimination   reversible (EC 2.5.1.48, 4.2.99.9, 4.3.1.-, 2.5.1.-), encoded by G_PA14_23930. KEGG R00999; MetaNetX MNXR104384.

Genes: G_PA14_05620, G_PA14_66440, G_PA14_23930, G_PA14_05080, G_PA14_05070, G_PA14_07090, G_PA_s0001, G_PA14_40670, G_PA14_39590, G_PA14_66330, G_PA14_69200, G_PA14_11340